Metabolic pathways - Oncorhynchus clarkii lewisi (westslope cutthroat trout) (part 5 of 13)
KEGG pathway ocla01100
Organism: Oncorhynchus clarkii lewisi (westslope cutthroat trout) (Eukaryotes > Animals > Fishes > other Teleostei)
Derived from the reference map by orthology, which does not show that the pathway is active here.

Glycosaminoglycan biosynthesis, heparan sulfate backbone (module M00059, complete in this genome)
1. (Gal)2 (GlcA)1 (Xyl)1 (Ser)1 <=> (Gal)2 (GlcA)1 (GlcNAc)1 (Xyl)1 (Ser)1. UDP-N-acetyl-D-glucosamine + G00157 <=> UDP + G00162 (R05930, EC 2.4.1.223). Catalysed by alpha-1,4-N-acetylglucosaminyltransferase EXTL2: extl2 (139375844); alpha-1,4-N-acetylglucosaminyltransferase EXTL3: 139407368, extl3 (139415275).
2. (Gal)2 (GlcA)1 (GlcNAc)1 (Xyl)1 (Ser)1 <=> (Gal)2 (GlcA)2 (GlcNAc)1 (Xyl)1 (Ser)1. UDP-D-glucuronate + G00162 <=> UDP + G00163 (R05935, EC 2.4.1.225). Catalysed by glucuronyl/N-acetylglucosaminyl transferase EXT1: 139373381, 139373392, 139392191, 139392465, 139394444, 139407785, 139415589; glucuronyl/N-acetylglucosaminyl transferase EXT2: 139385253, 139411558.
3. (Gal)2 (GlcA)2 (GlcNAc)1 (Xyl)1 (Ser)1 <=> (Gal)2 (GlcA)2 (GlcNAc)2 (Xyl)1 (Ser)1. UDP-N-acetyl-D-glucosamine + G00163 <=> UDP + G00164 (R05936, EC 2.4.1.224). Catalysed by alpha-1,4-N-acetylglucosaminyltransferase EXTL3: 139407368, extl3.

Creatine pathway (module M00047, complete in this genome)
1. L-Arginine <=> Guanidinoacetate. L-Arginine + Glycine <=> L-Ornithine + Guanidinoacetate (R00565, EC 2.1.4.1). Catalysed by glycine amidinotransferase: 139384540, 139411759.
2. Guanidinoacetate <=> Creatine. S-Adenosyl-L-methionine + Guanidinoacetate <=> S-Adenosyl-L-homocysteine + Creatine (R01883, EC 2.1.1.2). Catalysed by guanidinoacetate N-methyltransferase: 139409082, gamt (139415372).
3. Creatine <=> Phosphocreatine. ATP + Creatine <=> ADP + Phosphocreatine (R01881, EC 2.7.3.2). Catalysed by creatine kinase: 139368913, ckba (139375153), 139383278, 139406379, 139407720, 139408819, 139414929, 139422836; creatine kinase M-type: 139364527, 139383170, 139385587, ckma (139418109), 139423235.
4. Phosphocreatine <=> Creatinine. Phosphocreatine <=> Creatinine + Orthophosphate (R07420). Non-enzymatic.

Proline biosynthesis, glutamate => proline (module M00015, complete in this genome)
1. L-Glutamate <=> L-Glutamyl 5-phosphate. ATP + L-Glutamate <=> ADP + L-Glutamyl 5-phosphate (R00239, EC 2.7.2.11). Catalysed by delta-1-pyrroline-5-carboxylate synthetase: 139368038, 139368303, 139376502.
2. L-Glutamyl 5-phosphate <=> L-Glutamate 5-semialdehyde. L-Glutamate 5-semialdehyde + Orthophosphate + NADP+ <=> L-Glutamyl 5-phosphate + NADPH + H+ (R03313, EC 1.2.1.41). Catalysed by delta-1-pyrroline-5-carboxylate synthetase: 139368038, 139368303, 139376502.
3. L-Glutamate 5-semialdehyde <=> (S)-1-Pyrroline-5-carboxylate. L-Glutamate 5-semialdehyde <=> (S)-1-Pyrroline-5-carboxylate + H2O (R03314). Non-enzymatic.
4. (S)-1-Pyrroline-5-carboxylate <=> L-Proline. Reaction R01251 (139365162, 139398347, pycr3, 139424339), as in step 3 of module M00972.

Acylglycerol degradation (module M00098, complete in this genome)
1. Triacylglycerol <=> 1,2-Diacyl-sn-glycerol. Triacylglycerol + H2O <=> 1,2-Diacyl-sn-glycerol + Fatty acid (R02250, EC 3.1.1.3). Catalysed by bile salt-stimulated lipase: 139388425, 139409956; patatin-like phospholipase domain-containing protein 3: 139378664, 139379337, 139392574, 139392776; patatin-like phospholipase domain-containing protein 2: 139376654, 139382614, 139405203, 139407532, pnpla1 (139417635); endothelial lipase: 139389584, lipg (139410564).
2. 1,2-Diacyl-sn-glycerol <=> 1-Acylglycerol. 1,2-Diacyl-sn-glycerol + H2O <=> 1-Acylglycerol + Fatty acid (R02687, EC 3.1.1.3). Catalysed by bile salt-stimulated lipase: 139388425, 139409956; patatin-like phospholipase domain-containing protein 3: 139378664, 139379337, 139392574, 139392776; patatin-like phospholipase domain-containing protein 2: 139376654, 139382614, 139405203, 139407532, pnpla1; endothelial lipase: 139389584, lipg.
3. 1-Acylglycerol <=> Glycerol. 1-Acylglycerol + H2O <=> Glycerol + Fatty acid (R01351, EC 3.1.1.23). Catalysed by acylglycerol lipase: mgll (139368716), 139416345; abhydrolase domain-containing protein 16A: 139391579, 139424343.

Propanoyl-CoA metabolism, propanoyl-CoA => succinyl-CoA (module M00741, complete in this genome)
1. Propanoyl-CoA <=> (S)-Methylmalonyl-CoA. ATP + Propanoyl-CoA + HCO3- <=> ADP + Orthophosphate + (S)-Methylmalonyl-CoA (R01859, EC 6.4.1.3). Catalysed by propionyl-CoA carboxylase alpha subunit: 139402508, 139402519; propionyl-CoA carboxylase beta subunit: 139373098, 139402455, 139402468.
2. (S)-Methylmalonyl-CoA <=> (R)-Methylmalonyl-CoA. (R)-Methylmalonyl-CoA <=> (S)-Methylmalonyl-CoA (R02765, EC 5.1.99.1). Catalysed by methylmalonyl-CoA/ethylmalonyl-CoA epimerase: 139384394, 139411400.
3. (R)-Methylmalonyl-CoA <=> Succinyl-CoA (R00833, EC 5.4.99.2). Catalysed by methylmalonyl-CoA mutase: 139415368.

UDP-Glc biosynthesis, Glc => UDP-Glc (module M00549, complete in this genome)
1. alpha-D-Glucose <=> alpha-D-Glucose 6-phosphate. Reaction R01786 (139370390, 139376946, hkdc1, hk1, 139389285, 139411073, 139422018, 139424584, 139389413, 139411131), as in step 1 of module M00001.
2. alpha-D-Glucose 6-phosphate <=> D-Glucose 1-phosphate. D-Glucose 1-phosphate <=> alpha-D-Glucose 6-phosphate (R00959, EC 5.4.2.2). Catalysed by phosphoglucomutase: 139386504, 139406803, pgm1 (139409479); phosphoglucomutase / phosphopentomutase: pgm2 (139394580).
3. D-Glucose 1-phosphate <=> UDP-glucose. UTP + D-Glucose 1-phosphate <=> Diphosphate + UDP-glucose (R00289, EC 2.7.7.9). Catalysed by UTP--glucose-1-phosphate uridylyltransferase: 139370512, ugp2b (139413433), 139424700.

Betaine biosynthesis, choline => betaine (module M00555, complete in this genome)
1. Choline <=> Betaine aldehyde. Choline + Acceptor <=> Betaine aldehyde + Reduced acceptor (R01025, EC 1.1.99.1). Catalysed by choline dehydrogenase: chdh (139416333).
2. Betaine aldehyde <=> Betaine. Betaine aldehyde + NAD+ + H2O <=> Betaine + NADH + 2 H+ (R02565, EC 1.2.1.8). Catalysed by aldehyde dehydrogenase family 7 member A1: aldh7a1. Alternatively: Betaine aldehyde + NADP+ + H2O <=> Betaine + NADPH + 2 H+ (R02566, EC 1.2.1.8). Catalysed by aldehyde dehydrogenase family 7 member A1: aldh7a1.

Glycosphingolipid biosynthesis, ganglio series, LacCer => GT3 (module M00069, complete in this genome)
1. Lactosylceramide <=> GM3. CMP-N-acetylneuraminate + Lactosylceramide <=> CMP + GM3 (R05937, EC 2.4.3.9). Catalysed by lactosylceramide alpha-2,3-sialyltransferase (sialyltransferase 9): st3gal5 (139390767).
2. GM3 <=> GD3. CMP-N-acetylneuraminate + GM3 <=> CMP + GD3 (R05940, EC 2.4.3.8). Catalysed by alpha-N-acetylneuraminate alpha-2,8-sialyltransferase (sialyltransferase 8A): st8sia1 (139392819).
3. GD3 <=> GT3. CMP-N-acetylneuraminate + GD3 <=> CMP + GT3 (R05947, EC 2.4.3.8). Catalysed by alpha-N-acetyl-neuraminate alpha-2,8-sialyltransferase (sialyltransferase 8E): 139387932; alpha-N-acetylneuraminate alpha-2,8-sialyltransferase (sialyltransferase 8A): st8sia1.

Phosphatidylcholine (PC) biosynthesis, choline => PC (module M00090, complete in this genome)
1. Choline <=> Choline phosphate. ATP + Choline <=> ADP + Choline phosphate (R01021, EC 2.7.1.32). Catalysed by choline/ethanolamine kinase: 139371486, chkb (139372994), 139400891.
2. Choline phosphate <=> CDP-choline. CTP + Choline phosphate <=> Diphosphate + CDP-choline (R01890, EC 2.7.7.15). Catalysed by choline-phosphate cytidylyltransferase: 139366909, pcyt1aa (139375962), 139387214, 139388205, 139392593, 139418598, 139420667.
3. CDP-choline <=> Phosphatidylcholine. CDP-choline + 1,2-Diacyl-sn-glycerol <=> CMP + Phosphatidylcholine (R01321, EC 2.7.8.2). Catalysed by diacylglycerol cholinephosphotransferase: 139378559, 139392708; choline/ethanolamine phosphotransferase: 139368334, 139370799, 139413724, 139416433.

Phosphatidylcholine (PC) biosynthesis, PE => PC (module M00091, complete in this genome)
1. Phosphatidylethanolamine <=> Phosphatidyl-N-methylethanolamine. S-Adenosyl-L-methionine + Phosphatidylethanolamine <=> S-Adenosyl-L-homocysteine + Phosphatidyl-N-methylethanolamine (R02056, EC 2.1.1.17). Catalysed by phosphatidylethanolamine/phosphatidyl-N-methylethanolamine N-methyltransferase: pemt (139368030).
2. Phosphatidyl-N-methylethanolamine <=> Phosphatidyl-N-dimethylethanolamine. S-Adenosyl-L-methionine + Phosphatidyl-N-methylethanolamine <=> S-Adenosyl-L-homocysteine + Phosphatidyl-N-dimethylethanolamine (R03424, EC 2.1.1.71). Catalysed by phosphatidylethanolamine/phosphatidyl-N-methylethanolamine N-methyltransferase: pemt.
3. Phosphatidyl-N-dimethylethanolamine <=> Phosphatidylcholine. S-Adenosyl-L-methionine + Phosphatidyl-N-dimethylethanolamine <=> S-Adenosyl-L-homocysteine + Phosphatidylcholine (R01320, EC 2.1.1.71). Catalysed by phosphatidylethanolamine/phosphatidyl-N-methylethanolamine N-methyltransferase: pemt.

Phosphatidylethanolamine (PE) biosynthesis, ethanolamine => PE (module M00092, complete in this genome)
1. Ethanolamine <=> Ethanolamine phosphate. ATP + Ethanolamine <=> ADP + Ethanolamine phosphate (R01468, EC 2.7.1.82). Catalysed by ethanolamine kinase: 139369089, 139371135, 139378671, 139392888, 139413478; choline/ethanolamine kinase: 139371486, chkb, 139400891.
2. Ethanolamine phosphate <=> CDP-ethanolamine. CTP + Ethanolamine phosphate <=> Diphosphate + CDP-ethanolamine (R02038, EC 2.7.7.14). Catalysed by ethanolamine-phosphate cytidylyltransferase: 139396798, 139423699.
3. CDP-ethanolamine <=> Phosphatidylethanolamine. CDP-ethanolamine + 1,2-Diacyl-sn-glycerol <=> CMP + Phosphatidylethanolamine (R02057, EC 2.7.8.1). Catalysed by ethanolaminephosphotransferase: selenoi (139414866); choline/ethanolamine phosphotransferase: 139368334, 139370799, 139413724, 139416433.

Glycogen biosynthesis, glucose-1P => glycogen/starch (module M00854, complete in this genome)
1. D-Glucose 1-phosphate <=> UDP-glucose. Reaction R00289 (139370512, ugp2b, 139424700), as in step 3 of module M00549.
2. UDP-glucose <=> Amylose. UDP-glucose + Amylose <=> UDP + Amylose (R00292, EC 2.4.1.11). Catalysed by glycogen synthase: gys2 (139393309), 139402166, 139402183, 139421609; glycogenin: 139366869, 139373090, 139397189, 139414162, 139420121.
3. From the substrate of step 1: D-Glucose 1-phosphate <=> ADP-glucose. Reaction R00948. No gene is listed for this step.
4. ADP-glucose <=> Amylose. Reaction R02421. No gene is listed for this step.
5. Amylose <=> Starch (R02110, EC 2.4.1.18). Catalysed by 1,4-alpha-glucan branching enzyme: 139385592, gbe1a (139388709).

Lipoic acid biosynthesis, animals and bacteria, octanoyl-ACP => dihydrolipoyl-H => dihydrolipoyl-E2 (module M00883, complete in this genome)
1. Octanoyl-[acp] <=> [Glycine cleavage system H]-N6-octanoyl-L-lysine. Octanoyl-[acp] + Glycine cleavage system H <=> [Glycine cleavage system H]-N6-octanoyl-L-lysine + Acyl-carrier protein (R12428, EC 2.3.1.181). Catalysed by lipoyl(octanoyl) transferase 2: 139383099, 139383192.
2. [Glycine cleavage system H]-N6-octanoyl-L-lysine <=> Dihydrolipoylprotein. [Glycine cleavage system H]-N6-octanoyl-L-lysine + [Fe-S] cluster scaffold protein carrying a [4Fe-4S]2+ cluster + 2 S-Adenosyl-L-methionine + 2 Reduced [2Fe-2S] ferredoxin + 8 H+ <=> Dihydrolipoylprotein + [Fe-S] cluster scaffold protein + 2 Hydrogen sulfide + 4 Fe2+ + 2 L-Methionine + 2 5'-Deoxyadenosine + 2 Oxidized [2Fe-2S] ferredoxin (R12424, EC 2.8.1.8). Catalysed by lipoyl synthase: 139374572, 139419152.
3. Dihydrolipoylprotein <=> Enzyme N6-(dihydrolipoyl)lysine. Dihydrolipoylprotein + Lipoyl-carrier protein E2 <=> Glycine cleavage system H + Enzyme N6-(dihydrolipoyl)lysine (R12432, EC 2.3.1.204). Catalysed by lipoyltransferase 1: 139373074, 139414095.

Betaine metabolism, animals, betaine => glycine (module M00974, complete in this genome)
1. Betaine <=> N,N-Dimethylglycine. Betaine + L-Homocysteine <=> N,N-Dimethylglycine + L-Methionine (R02821, EC 2.1.1.5). Catalysed by betaine-homocysteine S-methyltransferase: 139387782, bhmt (139408525).
2. N,N-Dimethylglycine <=> Sarcosine. N,N-Dimethylglycine + Tetrahydrofolate + Electron-transferring flavoprotein <=> Sarcosine + 5,10-Methylenetetrahydrofolate + Reduced electron-transferring flavoprotein (R01565, EC 1.5.8.4). Catalysed by dimethylglycine dehydrogenase: 139408544.
3. Sarcosine <=> Glycine. Sarcosine + Tetrahydrofolate + Electron-transferring flavoprotein <=> Glycine + 5,10-Methylenetetrahydrofolate + Reduced electron-transferring flavoprotein (R00611, EC 1.5.8.3). Catalysed by sarcosine dehydrogenase: sardh (139408909).

GDP-Man biosynthesis, Man => GDP-Man (module M01015, complete in this genome)
1. D-Mannose <=> D-Mannose 6-phosphate. ATP + D-Mannose <=> ADP + D-Mannose 6-phosphate (R01326, EC 2.7.1.1). Catalysed by hexokinase: 139370390, 139376946, hkdc1, hk1, 139389285, 139411073, 139422018, 139424584.
2. D-Mannose 6-phosphate <=> D-Mannose 1-phosphate (R01818, EC 5.4.2.8). Catalysed by phosphomannomutase: 139364796, 139374566, 139419160, 139421321.
3. D-Mannose 1-phosphate <=> GDP-mannose. GTP + D-Mannose 1-phosphate <=> Diphosphate + GDP-mannose (R00885, EC 2.7.7.13). Catalysed by mannose-1-phosphate guanylyltransferase: 139380442, 139396888, gmppb (139413909).

GABA biosynthesis, eukaryotes, putrescine => GABA (module M00135, complete in this genome)
1. Putrescine <=> N-Acetylputrescine. Reaction R01156. No gene is listed for this step.
2. N-Acetylputrescine <=> N4-Acetylaminobutanal. N-Acetylputrescine + H2O + Oxygen <=> N4-Acetylaminobutanal + Ammonia + Hydrogen peroxide (R04025, EC 1.4.3.4). Catalysed by monoamine oxidase: maoa (139380547), 139405490, 139409960.
3. N4-Acetylaminobutanal <=> 4-Acetamidobutanoate. N4-Acetylaminobutanal + NAD+ + H2O <=> 4-Acetamidobutanoate + NADH + H+ (R05050, EC 1.2.1.3). Catalysed by aldehyde dehydrogenase (NAD+): 139383001, 139385591, 139385714, 139390611, 139390697, aldh3a2b (139393299), aldh16a1 (139420928), 139423568; aldehyde dehydrogenase family 9 member A1: aldh9a1b (139387332), aldh9a1a.1 (139409447); aldehyde dehydrogenase family 7 member A1: aldh7a1.
4. 4-Acetamidobutanoate <=> 4-Aminobutanoate. Reaction R01987. No gene is listed for this step.

Lactosylceramide biosynthesis (module M00066, complete in this genome)
1. N-Acylsphingosine <=> Glucosylceramide. UDP-glucose + N-Acylsphingosine <=> UDP + Glucosylceramide (R01497, EC 2.4.1.80). Catalysed by ceramide glucosyltransferase: 139408255, 139422653.
2. Glucosylceramide <=> Lactosylceramide. Glucosylceramide + UDP-alpha-D-galactose <=> Lactosylceramide + UDP (R03354, EC 2.4.1.274). Catalysed by beta-1,4-galactosyltransferase 6: 139406753, b4galt6 (139409413); beta-1,4-galactosyltransferase 5: b4galt5 (139368867).

Glutathione biosynthesis, glutamate => glutathione (module M00118, complete in this genome)
1. L-Glutamate <=> gamma-L-Glutamyl-L-cysteine. ATP + L-Glutamate + L-Cysteine <=> ADP + Orthophosphate + gamma-L-Glutamyl-L-cysteine (R00894, EC 6.3.2.2). Catalysed by glutamate---cysteine ligase catalytic subunit: gclc (139376925), 139381168; glutamate---cysteine ligase regulatory subunit: 139406609, 139409265.
2. gamma-L-Glutamyl-L-cysteine <=> Glutathione. ATP + gamma-L-Glutamyl-L-cysteine + Glycine <=> ADP + Orthophosphate + Glutathione (R00497, EC 6.3.2.3). Catalysed by glutathione synthase: gss (139416513).

Cholecalciferol biosynthesis (module M00103, complete in this genome)
1. 7-Dehydrocholesterol <=> Vitamin D3. 7-Dehydrocholesterol + hn <=> Vitamin D3 (R03311). Non-enzymatic.
2. Vitamin D3 <=> Calcidiol. Calcidiol + [Oxidized NADPH---hemoprotein reductase] + H2O <=> Vitamin D3 + [Reduced NADPH---hemoprotein reductase] + Oxygen (R03611, EC 1.14.14.24). Catalysed by vitamin D 25-hydroxylase: 139384842, 139411567.
3. Calcidiol <=> Calcitriol. Calcidiol + 2 Reduced adrenal ferredoxin + 2 H+ + Oxygen <=> Calcitriol + Oxidized adrenal ferredoxin + H2O (R03610, EC 1.14.15.18). Catalysed by calcidiol 1-monooxygenase (25-hydroxyvitamin D3 1alpha-hydroxylase): 139369781, cyp27b1 (139414377).

Sphingosine degradation (module M00100, complete in this genome)
1. Sphingosine <=> Sphingosine 1-phosphate. Sphingosine + ATP <=> Sphingosine 1-phosphate + ADP (R01926, EC 2.7.1.91). Catalysed by sphingosine kinase: 139370457, sphk2 (139388570), 139421340, 139421416, 139423844, 139423999.
2. Sphingosine 1-phosphate <=> Ethanolamine phosphate. Sphingosine 1-phosphate <=> Ethanolamine phosphate + Hexadecenal (R06516, EC 4.1.2.27). Catalysed by sphinganine-1-phosphate aldolase: 139381228, sgpl1 (139409464).

Glycosphingolipid biosynthesis, lacto-series, LacCer => Lc4Cer (module M00070, complete in this genome)
1. Lactosylceramide <=> Lc3Cer. UDP-N-acetyl-D-glucosamine + Lactosylceramide <=> UDP + Lc3Cer (R05971, EC 2.4.1.206). Catalysed by beta-1,3-N-acetylglucosaminyltransferase 5: 139377256, 139387043, 139406633, 139409290.
2. Lc3Cer <=> Lc4Cer. UDP-D-galactose + Lc3Cer <=> UDP + Lc4Cer (R06006, EC 2.4.1.86). Catalysed by beta-1,3-galactosyltransferase 1: 139373164, 139380477, 139406017, 139414132; beta-1,3-galactosyltransferase 2: 139375861, 139387438, 139403893, 139403894, 139403895, 139403898, 139403899, 139403901, 139403902, 139403905, 139403906, 139403932, 139403933, 139403934, 139403935, 139406825, 139409510, b3galt8 (139411115), 139415821, 139423494.

Glycogen degradation, glycogen => glucose-6P (module M00855, complete in this genome)
1. Starch <=> D-Glucose 1-phosphate. Starch + Orthophosphate <=> Amylose + D-Glucose 1-phosphate (R02111, EC 2.4.1.1). Catalysed by glycogen phosphorylase: pygl (139375443), 139384166, pygma (139388110), pygb (139411044), 139416171, 139418650; glycogen debranching enzyme: agla (139375980), 139386562, 139420381.
2. D-Glucose 1-phosphate <=> D-Glucose 6-phosphate (R08639, EC 5.4.2.2). Catalysed by phosphoglucomutase: 139386504, 139406803, pgm1.

GDP-L-Fuc biosynthesis, GDP-Man => GDP-L-Fuc (module M01016, complete in this genome)
1. GDP-mannose <=> GDP-4-dehydro-6-deoxy-D-mannose. GDP-mannose <=> GDP-4-dehydro-6-deoxy-D-mannose + H2O (R00888, EC 4.2.1.47). Catalysed by GDPmannose 4,6-dehydratase: gmds (139409426).
2. GDP-4-dehydro-6-deoxy-D-mannose <=> GDP-L-fucose. GDP-L-fucose + NADP+ <=> GDP-4-dehydro-6-deoxy-D-mannose + NADPH + H+ (R05692, EC 1.1.1.271). Catalysed by GDP-L-fucose synthase: 139406755, 139410236, 139421563.

GPI-anchor remodeling (module M00983, complete in this genome)
1. C22970 <=> C22971. C22970 + H2O <=> C22971 + Hexadecanoic acid (R13398, EC 3.-.-.-). Catalysed by GPI inositol-deacylase: pgap1 (139396360).
2. C22971 <=> C22963. Reaction R13399. No gene is listed for this step.
3. C22963 <=> C22964. C22963 + H2O <=> C22964 + Unsaturated fatty acid (R13394, EC 3.1.1.-). Catalysed by post-GPI attachment to proteins factor 3: pgap3 (139368264).
4. C22964 <=> C22965. Reaction R13396. No gene is listed for this step.

GDP-L-Fuc biosynthesis, L-Fuc => GDP-L-Fuc (module M01001, complete in this genome)
1. L-Fucose <=> L-Fucose 1-phosphate. ATP + L-Fucose <=> ADP + L-Fucose 1-phosphate (R03161, EC 2.7.1.52). Catalysed by fucokinase: fcsk (139368036).
2. L-Fucose 1-phosphate <=> GDP-L-fucose. GTP + L-Fucose 1-phosphate <=> Diphosphate + GDP-L-fucose (R01951, EC 2.7.7.30). Catalysed by fucose-1-phosphate guanylyltransferase: fpgt (139410083).

Bile acid biosynthesis, cholesterol => cholate/chenodeoxycholate (module M00104, partly present)
1. Cholesterol <=> 7alpha-Hydroxycholesterol. Cholesterol + Oxygen + [Reduced NADPH---hemoprotein reductase] <=> 7alpha-Hydroxycholesterol + [Oxidized NADPH---hemoprotein reductase] + H2O (R01463, EC 1.14.14.23). Catalysed by cholesterol 7alpha-monooxygenase: 139376001, 139386880.
2. 7alpha-Hydroxycholesterol <=> 7alpha-Hydroxycholest-4-en-3-one. 7alpha-Hydroxycholesterol + NAD+ <=> 7alpha-Hydroxycholest-4-en-3-one + NADH + H+ (R04263, EC 1.1.1.181). Catalysed by cholest-5-ene-3beta,7alpha-diol 3beta-dehydrogenase: 139365018, 139421492.
3. 7alpha-Hydroxycholest-4-en-3-one <=> 4-Cholesten-7alpha,12alpha-diol-3-one. 7alpha-Hydroxycholest-4-en-3-one + [Reduced NADPH---hemoprotein reductase] + Oxygen <=> 4-Cholesten-7alpha,12alpha-diol-3-one + [Oxidized NADPH---hemoprotein reductase] + H2O (R04826, EC 1.14.14.139). Catalysed by sterol 12-alpha-hydroxylase: 139376180, 139387301.
4. 4-Cholesten-7alpha,12alpha-diol-3-one <=> 7alpha,12alpha-Dihydroxy-5beta-cholestan-3-one. 7alpha,12alpha-Dihydroxy-5beta-cholestan-3-one + NADP+ <=> 4-Cholesten-7alpha,12alpha-diol-3-one + NADPH + H+ (R04823, EC 1.3.1.3). Catalysed by 3-oxo-5-beta-steroid 4-dehydrogenase: 139370093.
5. 7alpha,12alpha-Dihydroxy-5beta-cholestan-3-one <=> 3alpha,7alpha,12alpha-Trihydroxy-5beta-cholestane. Reaction R04824 or R04825. No gene is listed for this step.
6. 3alpha,7alpha,12alpha-Trihydroxy-5beta-cholestane <=> 3alpha,7alpha,12alpha,26-Tetrahydroxy-5beta-cholestane. 3alpha,7alpha,12alpha-Trihydroxy-5beta-cholestane + Oxygen + 2 H+ + 2 Reduced adrenal ferredoxin <=> 3alpha,7alpha,12alpha,26-Tetrahydroxy-5beta-cholestane + H2O + 2 Oxidized adrenal ferredoxin (R04807, EC 1.14.15.15). Catalysed by cholestanetriol 26-monooxygenase: 139373214, cyp27a1.1 (139380388), cyp27a3 (139400913), 139406002, 139413033.
7. 3alpha,7alpha,12alpha,26-Tetrahydroxy-5beta-cholestane <=> 3alpha,7alpha,12alpha-Trihydroxy-5beta-cholestan-26-al (R08759, EC 1.14.15.15). Catalysed by cholestanetriol 26-monooxygenase: 139373214, cyp27a1.1, cyp27a3, 139406002, 139413033.
8. 3alpha,7alpha,12alpha-Trihydroxy-5beta-cholestan-26-al <=> 3alpha,7alpha,12alpha-Trihydroxy-5beta-cholestanoate. 3alpha,7alpha,12alpha-Trihydroxy-5beta-cholestan-26-al + Oxygen + 2 H+ + 2 Reduced adrenal ferredoxin <=> 3alpha,7alpha,12alpha-Trihydroxy-5beta-cholestanoate + H2O + 2 Oxidized adrenal ferredoxin (R08761, EC 1.14.15.15). Catalysed by cholestanetriol 26-monooxygenase: 139373214, cyp27a1.1, cyp27a3, 139406002, 139413033.
9. 3alpha,7alpha,12alpha-Trihydroxy-5beta-cholestanoate <=> (25R)-3alpha,7alpha,12alpha-Trihydroxy-5beta-cholestan-26-oyl-CoA. Reaction R08733. No gene is listed for this step.
10. (25R)-3alpha,7alpha,12alpha-Trihydroxy-5beta-cholestan-26-oyl-CoA <=> (25S)-3alpha,7alpha,12alpha-Trihydroxy-5beta-cholestan-26-oyl-CoA (R08734, EC 5.1.99.4). Catalysed by alpha-methylacyl-CoA racemase: amacr (139408800).
11. (25S)-3alpha,7alpha,12alpha-Trihydroxy-5beta-cholestan-26-oyl-CoA <=> (24E)-3alpha,7alpha,12alpha-Trihydroxy-5beta-cholest-24-enoyl-CoA. Reaction R08735. No gene is listed for this step.
12. (24E)-3alpha,7alpha,12alpha-Trihydroxy-5beta-cholest-24-enoyl-CoA <=> (24R,25R)-3alpha,7alpha,12alpha,24-Tetrahydroxy-5beta-cholestanoyl-CoA. (24R,25R)-3alpha,7alpha,12alpha,24-Tetrahydroxy-5beta-cholestanoyl-CoA <=> (24E)-3alpha,7alpha,12alpha-Trihydroxy-5beta-cholest-24-enoyl-CoA + H2O (R04813, EC 4.2.1.107). Catalysed by (3R)-3-hydroxyacyl-CoA dehydrogenase / 3a,7a,12a-trihydroxy-5b-cholest-24-enoyl-CoA hydratase / enoyl-CoA hydratase 2: hsd17b4.
13. (24R,25R)-3alpha,7alpha,12alpha,24-Tetrahydroxy-5beta-cholestanoyl-CoA <=> 3alpha,7alpha,12alpha-Trihydroxy-5beta-24-oxocholestanoyl-CoA. (24R,25R)-3alpha,7alpha,12alpha,24-Tetrahydroxy-5beta-cholestanoyl-CoA + NAD+ <=> 3alpha,7alpha,12alpha-Trihydroxy-5beta-24-oxocholestanoyl-CoA + NADH + H+ (R04812, EC 1.1.1.-). Catalysed by (3R)-3-hydroxyacyl-CoA dehydrogenase / 3a,7a,12a-trihydroxy-5b-cholest-24-enoyl-CoA hydratase / enoyl-CoA hydratase 2: hsd17b4.
14. 3alpha,7alpha,12alpha-Trihydroxy-5beta-24-oxocholestanoyl-CoA <=> Choloyl-CoA. Propanoyl-CoA + Choloyl-CoA <=> CoA + 3alpha,7alpha,12alpha-Trihydroxy-5beta-24-oxocholestanoyl-CoA (R03719, EC 2.3.1.176). Catalysed by sterol carrier protein 2: scp2a.
15. Choloyl-CoA <=> Cholic acid. Choloyl-CoA + H2O <=> Cholic acid + CoA (R07296, EC 3.1.2.27). Catalysed by bile acid-CoA:amino acid N-acyltransferase: 139370950; acyl-CoA thioesterase 8: acot8 (139369964).
16. From the product of step 2: 7alpha-Hydroxycholest-4-en-3-one <=> 7alpha-Hydroxy-5beta-cholestan-3-one. 7alpha-Hydroxy-5beta-cholestan-3-one + NADP+ <=> 7alpha-Hydroxycholest-4-en-3-one + NADPH + H+ (R04817, EC 1.3.1.3). Catalysed by 3-oxo-5-beta-steroid 4-dehydrogenase: 139370093.
17. 7alpha-Hydroxy-5beta-cholestan-3-one <=> 3alpha,7alpha-Dihydroxy-5beta-cholestane. Reaction R04818 or R04819. No gene is listed for this step.
18. 3alpha,7alpha-Dihydroxy-5beta-cholestane <=> 3alpha,7alpha,26-Trihydroxy-5beta-cholestane. 3alpha,7alpha-Dihydroxy-5beta-cholestane + Oxygen + 2 H+ + 2 Reduced adrenal ferredoxin <=> 3alpha,7alpha,26-Trihydroxy-5beta-cholestane + H2O + 2 Oxidized adrenal ferredoxin (R04806, EC 1.14.15.15). Catalysed by cholestanetriol 26-monooxygenase: 139373214, cyp27a1.1, cyp27a3, 139406002, 139413033.
19. 3alpha,7alpha,26-Trihydroxy-5beta-cholestane <=> 3alpha,7alpha-Dihydroxy-5beta-cholestan-26-al (R08758, EC 1.14.15.15). Catalysed by cholestanetriol 26-monooxygenase: 139373214, cyp27a1.1, cyp27a3, 139406002, 139413033.
20. 3alpha,7alpha-Dihydroxy-5beta-cholestan-26-al <=> 3alpha,7alpha-Dihydroxy-5beta-cholestanate. 3alpha,7alpha-Dihydroxy-5beta-cholestan-26-al + Oxygen + 2 H+ + 2 Reduced adrenal ferredoxin <=> 3alpha,7alpha-Dihydroxy-5beta-cholestanate + H2O + 2 Oxidized adrenal ferredoxin (R08760, EC 1.14.15.15). Catalysed by cholestanetriol 26-monooxygenase: 139373214, cyp27a1.1, cyp27a3, 139406002, 139413033.
21. 3alpha,7alpha-Dihydroxy-5beta-cholestanate <=> (25R)-3alpha,7alpha-Dihydroxy-5beta-cholestanoyl-CoA. Reaction R08738. No gene is listed for this step.
22. (25R)-3alpha,7alpha-Dihydroxy-5beta-cholestanoyl-CoA <=> (25S)-3alpha,7alpha-Dihydroxy-5beta-cholestanoyl-CoA (R08739, EC 5.1.99.4). Catalysed by alpha-methylacyl-CoA racemase: amacr.
23. (25S)-3alpha,7alpha-Dihydroxy-5beta-cholestanoyl-CoA <=> (24E)-3alpha,7alpha-Dihydroxy-5beta-cholest-24-enoyl-CoA. Reaction R08740. No gene is listed for this step.
24. (24E)-3alpha,7alpha-Dihydroxy-5beta-cholest-24-enoyl-CoA <=> (24R,25R)-3alpha,7alpha,24-Trihydroxy-5beta-cholestanoyl-CoA. (24E)-3alpha,7alpha-Dihydroxy-5beta-cholest-24-enoyl-CoA + H2O <=> (24R,25R)-3alpha,7alpha,24-Trihydroxy-5beta-cholestanoyl-CoA (R04809, EC 4.2.1.107). Catalysed by (3R)-3-hydroxyacyl-CoA dehydrogenase / 3a,7a,12a-trihydroxy-5b-cholest-24-enoyl-CoA hydratase / enoyl-CoA hydratase 2: hsd17b4.
25. (24R,25R)-3alpha,7alpha,24-Trihydroxy-5beta-cholestanoyl-CoA <=> 3alpha,7alpha-Dihydroxy-5beta-24-oxocholestanoyl-CoA. (24R,25R)-3alpha,7alpha,24-Trihydroxy-5beta-cholestanoyl-CoA + NAD+ <=> 3alpha,7alpha-Dihydroxy-5beta-24-oxocholestanoyl-CoA + NADH + H+ (R04810, EC 1.1.1.-). Catalysed by (3R)-3-hydroxyacyl-CoA dehydrogenase / 3a,7a,12a-trihydroxy-5b-cholest-24-enoyl-CoA hydratase / enoyl-CoA hydratase 2: hsd17b4.
26. 3alpha,7alpha-Dihydroxy-5beta-24-oxocholestanoyl-CoA <=> Chenodeoxycholoyl-CoA. Propanoyl-CoA + Chenodeoxycholoyl-CoA <=> CoA + 3alpha,7alpha-Dihydroxy-5beta-24-oxocholestanoyl-CoA (R04811, EC 2.3.1.176). Catalysed by sterol carrier protein 2: scp2a.
27. Chenodeoxycholoyl-CoA <=> Chenodeoxycholate. Chenodeoxycholate + CoA <=> Chenodeoxycholoyl-CoA + H2O (R03974, EC 3.1.2.27). Catalysed by bile acid-CoA:amino acid N-acyltransferase: 139370950; acyl-CoA thioesterase 8: acot8.

O-glycan biosynthesis, mannose type (core M3) (module M00872, partly present)
1. Dolichyl phosphate D-mannose + [Protein]-L-serine <=> (Man)1 (Ser/Thr)1. Dolichyl phosphate D-mannose + [Protein]-L-serine <=> Dolichyl phosphate + G13027 (R07620, EC 2.4.1.109). Catalysed by dolichyl-phosphate-mannose-protein mannosyltransferase: pomt2 (139383850), pomt1 (139389684).
2. (Man)1 (Ser/Thr)1 <=> (GlcNAc)1 (Man)1 (Ser/Thr)1. UDP-N-acetyl-D-glucosamine + G13027 <=> UDP + G13087 (R11407, EC 2.4.1.312). Catalysed by protein O-mannose beta-1,4-N-acetylglucosaminyltransferase: 139391682, 139424463.
3. (GlcNAc)1 (Man)1 (Ser/Thr)1 <=> O-mannose core M3. G13087 + UDP-N-acetyl-D-galactosamine <=> O-mannose core M3 + UDP (R12292, EC 2.4.1.313). Catalysed by beta-1,3-N-acetylgalactosaminyltransferase 2: b3galnt2 (139367857).
4. O-mannose core M3 <=> Phospho-core M3. O-mannose core M3 + ATP <=> Phospho-core M3 + ADP (R12293, EC 2.7.1.183). Catalysed by glycoprotein-mannosyl O6-kinase: pomk (139374368).
5. New starting compound: CTP + D-Ribitol 5-phosphate <=> CDP-ribitol. CTP + D-Ribitol 5-phosphate <=> Diphosphate + CDP-ribitol (R02921, EC 2.7.7.40). Catalysed by D-ribitol-5-phosphate cytidylyltransferase: crppa (139365920).
6. CDP-ribitol + Phospho-core M3 <=> (GalNAc)1 (GlcNAc)1 (Man)1 (Rib-ol)1 (P)2 (Ser/Thr)1. Reaction R12294. No gene is listed for this step.
7. (GalNAc)1 (GlcNAc)1 (Man)1 (Rib-ol)1 (P)2 (Ser/Thr)1 <=> (GalNAc)1 (GlcNAc)1 (Man)1 (Rib-ol)2 (P)3 (Ser/Thr)1. G13093 + CDP-ribitol <=> G13094 + CMP (R12295, EC 2.7.8.-). Catalysed by fukutin-related protein: 139386119.
8. (GalNAc)1 (GlcNAc)1 (Man)1 (Rib-ol)2 (P)3 (Ser/Thr)1 <=> (GalNAc)1 (GlcNAc)1 (Man)1 (Rib-ol)2 (Xyl)1 (P)3 (Ser/Thr)1. UDP-D-xylose + G13094 <=> UDP + G13095 (R12244, EC 2.4.2.61). Catalysed by alpha-dystroglycan beta1,4-xylosyltransferase: 139407087.
9. (GalNAc)1 (GlcNAc)1 (Man)1 (Rib-ol)2 (Xyl)1 (P)3 (Ser/Thr)1 <=> (GalNAc)1 (GlcA)1 (GlcNAc)1 (Man)1 (Rib-ol)2 (Xyl)1 (P)3 (Ser/Thr)1. G13095 + UDP-D-glucuronate <=> G13096 + UDP (R12296, EC 2.4.1.-). Catalysed by beta-1,4-glucuronyltransferase 1: b4gat1 (139415984).
10. (GalNAc)1 (GlcA)1 (GlcNAc)1 (Man)1 (Rib-ol)2 (Xyl)1 (P)3 (Ser/Thr)1 <=> (GalNAc)1 (GlcA)1 (GlcNAc)1 (Man)1 (Rib-ol)2 (Xyl)2 (P)3 (Ser/Thr)1. G13096 + UDP-D-xylose <=> G13097 + UDP (R12297, EC 2.4.2.-). Catalysed by glycosyltransferase-like protein LARGE: 139385079.
11. (GalNAc)1 (GlcA)1 (GlcNAc)1 (Man)1 (Rib-ol)2 (Xyl)2 (P)3 (Ser/Thr)1 <=> (GalNAc)1 (GlcA)2 (GlcNAc)1 (Man)1 (Rib-ol)2 (Xyl)2 (P)3 (Ser/Thr)1. G13097 + UDP-D-glucuronate <=> G13098 + UDP (R12298, EC 2.4.1.-). Catalysed by glycosyltransferase-like protein LARGE: 139385079.

Photorespiration (module M00532, partly present)
1. D-Ribulose 1,5-bisphosphate <=> 2-Phosphoglycolate + 3-Phospho-D-glycerate. Reaction R03140. No gene is listed for this step.
2. 2-Phosphoglycolate <=> Glycolate. 2-Phosphoglycolate + H2O <=> Glycolate + Orthophosphate (R01334, EC 3.1.3.18). Catalysed by phosphoglycolate phosphatase: pgp (139376726).
3. Glycolate + Oxygen <=> Glyoxylate + Hydrogen peroxide (R00475, EC 1.1.3.15). Catalysed by (S)-2-hydroxy-acid oxidase: 139380721, hao1 (139383838), 139403578.
4. Hydrogen peroxide => Oxygen. 2 Hydrogen peroxide <=> Oxygen + 2 H2O (R00009, EC 1.11.1.6). Catalysed by catalase: cat (139368054), 139370545, 139424723.
5. From the product of step 3: Glyoxylate + L-Glutamate <=> 2-Oxoglutarate + Glycine. Glycine + 2-Oxoglutarate <=> Glyoxylate + L-Glutamate (R00372, EC 2.6.1.44). Catalysed by alanine-glyoxylate transaminase / (R)-3-amino-2-methylpropionate-pyruvate transaminase: agxt2 (139422705); alanine-glyoxylate transaminase / serine-glyoxylate transaminase / serine-pyruvate transaminase: agxtb (139386556), agxta (139416606).
Alternative to step 5: Glyoxylate <=> Glycine. L-Alanine + Glyoxylate <=> Pyruvate + Glycine (R00369, EC 2.6.1.44). Catalysed by alanine-glyoxylate transaminase / (R)-3-amino-2-methylpropionate-pyruvate transaminase: agxt2; alanine-glyoxylate transaminase / serine-glyoxylate transaminase / serine-pyruvate transaminase: agxtb, agxta.
6. Glycine <=> L-Serine. Reaction R00945 (139365271, shmt2, 139421677), as in step 1 of module M00141.
7. L-Serine + Glyoxylate <=> Hydroxypyruvate + Glycine (R00588, EC 2.6.1.45). Catalysed by alanine-glyoxylate transaminase / serine-glyoxylate transaminase / serine-pyruvate transaminase: agxtb, agxta.
8. Hydroxypyruvate <=> D-Glycerate. D-Glycerate + NAD+ <=> Hydroxypyruvate + NADH + H+ (R01388, EC 1.1.1.81). Catalysed by glyoxylate/hydroxypyruvate reductase: 139365812, grhpra (139390442), 139394647, 139395669, 139395867. Alternatively: D-Glycerate + NADP+ <=> Hydroxypyruvate + NADPH + H+ (R01392, EC 1.1.1.79, 1.1.1.81). Catalysed by glyoxylate/hydroxypyruvate reductase: 139365812, grhpra, 139394647, 139395669, 139395867.
9. D-Glycerate <=> 3-Phospho-D-glycerate. Reaction R01514. No gene is listed for this step.
10. From the product of step 7: Glycine <=> Ammonia. Reaction R01221 (139389574, 139410762, 139369694, 139406459, amt, 139372718, 139385046, 139406331, 139412181), as in step 4 of module M00621.

Tetrahydrofolate biosynthesis, GTP => THF (module M00126, partly present)
1. GTP <=> Formamidopyrimidine nucleoside triphosphate. Reaction R00428 (139374943, gch2, 139381496, 139383750), as in step 1 of module M00842.
2. Formamidopyrimidine nucleoside triphosphate <=> 2,5-Diaminopyrimidine nucleoside triphosphate. Reaction R05046 (139374943, gch2, 139381496, 139383750), as in step 2 of module M00842.
3. 2,5-Diaminopyrimidine nucleoside triphosphate <=> 2,5-Diamino-6-(5'-triphosphoryl-3',4'-trihydroxy-2'-oxopentyl)-amino-4-oxopyrimidine. Reaction R05048 (139374943, gch2, 139381496, 139383750), as in step 3 of module M00842.
4. 2,5-Diamino-6-(5'-triphosphoryl-3',4'-trihydroxy-2'-oxopentyl)-amino-4-oxopyrimidine <=> 7,8-Dihydroneopterin 3'-triphosphate. Reaction R04639 (139374943, gch2, 139381496, 139383750), as in step 4 of module M00842.
5. 7,8-Dihydroneopterin 3'-triphosphate <=> Dihydroneopterin phosphate. Reaction R04638. No gene is listed for this step.
6. Dihydroneopterin phosphate <=> 7,8-Dihydroneopterin. Reaction R04621. No gene is listed for this step.
Alternative to steps 5-6: 7,8-Dihydroneopterin 3'-triphosphate <=> 7,8-Dihydroneopterin. 7,8-Dihydroneopterin 3'-triphosphate + 3 H2O <=> 7,8-Dihydroneopterin + 3 Orthophosphate (R04620, EC 3.1.3.1). Catalysed by alkaline phosphatase: 139369859, 139371168, alp3 (139385755), 139399945, 139413447, alpi.1 (139414876), alpi.2 (139414885).
7. 7,8-Dihydroneopterin <=> 6-(Hydroxymethyl)-7,8-dihydropterin. Reaction R03504. No gene is listed for this step.
8. 6-(Hydroxymethyl)-7,8-dihydropterin <=> 6-Hydroxymethyl-7,8-dihydropterin diphosphate. Reaction R03503. No gene is listed for this step.
9. From the product of step 7: 6-(Hydroxymethyl)-7,8-dihydropterin <=> Dihydropteroate. Reaction R03066. No gene is listed for this step.
10. From the product of step 8: 6-Hydroxymethyl-7,8-dihydropterin diphosphate <=> Dihydropteroate. Reaction R03067. No gene is listed for this step.
